. (ModelSEED/MicrobiomeNotebooks): Citrate cycle (TCA cycle)
Organism: Dorea longicatena DSM 13814
7 reactions and 7 genes.
The model file names no subsystems; reactions are grouped by the subsystem or pathway that their identifiers have in BiGG, VMH, KEGG or MetaCyc, so a group may be only a fragment of its pathway.

reaction | equation | compartment | EC | gene rule | PMID
(S)-malate hydro-lyase (fumarate-forming) | L-Malate <-> H2O + Fumarate | cytosol | 4.2.1.2 | KJIPPC_00045 or KJIPPC_11195 or KJIPPC_00040 or KJIPPC_11200 | -
Isocitrate:NADP+ oxidoreductase (decarboxylating) | NADP + Isocitrate <-> NADPH + H+ + Oxalosuccinate | cytosol | 1.1.1.42 | KJIPPC_06610 | -
oxalosuccinate carboxy-lyase (2-oxoglutarate-forming) | H+ + Oxalosuccinate -> CO2 + 2-Oxoglutarate | cytosol | 1.1.1.42, 4.1.1.- | KJIPPC_06610 | -
isocitrate hydro-lyase (cis-aconitate-forming) | Isocitrate <-> H2O + cis-Aconitate | cytosol | 4.2.1.3 | KJIPPC_13270 | -
citrate hydro-lyase (cis-aconitate-forming) | Citrate <-> H2O + cis-Aconitate | cytosol | 4.2.1.3, 4.2.1.4 | KJIPPC_13270 | -
acetyl-CoA:oxaloacetate C-acetyltransferase (thioester-hydrolysing) | H2O + Acetyl-CoA + Oxaloacetate -> CoA + H+ + Citrate | cytosol | 2.3.3.1, 2.3.3.16, 2.3.3.3 | KJIPPC_00250 | -
Succinate:CoA ligase (ADP-forming) | ATP + CoA + Succinate -> ADP + Phosphate + Succinyl-CoA | cytosol | 6.2.1.5 | - | -

Genes: KJIPPC_06610, KJIPPC_00045, KJIPPC_11195, KJIPPC_00040, KJIPPC_11200, KJIPPC_13270, KJIPPC_00250